Histidine metabolism in Bacteroides fluxus YIT 12057
Subsystem of AGORA 1.03 Bacteroides fluxus YIT 12057, a genome-scale metabolic model of Bacteroides fluxus YIT 12057. It holds 15 reactions and 15 genes.

1. ATP phosphoribosyltransferase (ATPPRT), EC 2.4.2.17
   ATP + 5-Phospho-alpha-D-ribose 1-diphosphate → Diphosphate + 1-(5-Phosphoribosyl)-ATP  (cytosol)
   Genes: 763034.3.peg.750 or 763034.3.peg.878

2. phosphoribosyl-ATP pyrophosphatase (PRATPP), EC 3.6.1.31
   H2O + 1-(5-Phosphoribosyl)-ATP → H+ + Diphosphate + 1-(5-Phosphoribosyl)-AMP  (cytosol)
   Genes: g.3281.peg.3245 and g.3281.peg.3245

3. phosphoribosyl-AMP cyclohydrolase (PRAMPC), EC 3.5.4.19
   H2O + 1-(5-Phosphoribosyl)-AMP → 1-(5-Phosphoribosyl)-5-[(5-phosphoribosylamino)methylideneamino]imidazole-4-carboxamide  (cytosol)
   Genes: g.3281.peg.3245 and g.3281.peg.3245

4. 1-(5-phosphoribosyl)-5-[(5-phosphoribosylamino)methylideneamino)imidazole-4-carboxamide isomerase (PRMICI), EC 5.3.1.16
   1-(5-Phosphoribosyl)-5-[(5-phosphoribosylamino)methylideneamino]imidazole-4-carboxamide ⇌ 5-[(5-phospho-1-deoxyribulos-1-ylamino)methylideneamino]-1-(5-phosphoribosyl)imidazole-4-carboxamide  (cytosol)
   Genes: g.3281.peg.3114

5. Imidazole-glycerol-3-phosphate synthase (IG3PS), EC 2.4.2.-, 4.1.3.-, 4.3.2.
   L-glutamine + 5-[(5-phospho-1-deoxyribulos-1-ylamino)methylideneamino]-1-(5-phosphoribosyl)imidazole-4-carboxamide → 5-Amino-1-(5-Phospho-D-ribosyl)imidazole-4-carboxamide + D-erythro-1-(Imidazol-4-yl)glycerol 3-phosphate + L-glutamate(1-) + H+  (cytosol)
   Genes: 763034.3.peg.877

6. imidazoleglycerol-phosphate dehydratase (IGPDH), EC 4.2.1.19
   D-erythro-1-(Imidazol-4-yl)glycerol 3-phosphate → H2O + 3-(Imidazol-4-yl)-2-oxopropyl phosphate  (cytosol)
   Genes: 763034.3.peg.747

7. Histidinol-phosphate aminotransferase (EC 2.6.1.9) (HSTPTr)
   2-Oxoglutarate + L-Histidinol phosphate ⇌ L-glutamate(1-) + 3-(Imidazol-4-yl)-2-oxopropyl phosphate  (cytosol)
   Genes: 763034.3.peg.748

8. histidinol-phosphatase (HISTP), EC 3.1.3.15
   H2O + L-Histidinol phosphate → L-Histidinol + phosphate  (cytosol)
   Genes: 763034.3.peg.719 or 763034.3.peg.747

9. histidinol dehydrogenase (HISTD), EC 1.1.1.23
   H2O + L-Histidinol + 2 NAD+ → 3 H+ + L-histidine + 2 NADH  (cytosol)
   Genes: 763034.3.peg.749 or 763034.3.peg.880

10. Histidase (HISD)
   L-histidine → Ammonium + Urocanate  (cytosol)
   Genes: g.3281.peg.883

11. Urocanase (URCN), EC 4.2.1.49
   H2O + Urocanate → 4-Imidazolone-5-propanoate  (cytosol)
   Genes: g.3281.peg.779

12. Imidazolonepropionase (IZPN), EC 3.5.2, 3.5.2.7
   4-Imidazolone-5-propanoate + H2O → N-Formimidoyl-L-glutamate + H+  (cytosol)
   Genes: g.3281.peg.781

13. formimidoylglutamase (FGLU), EC 3.5.3.8
   N-Formimidoyl-L-glutamate + H2O + H+ → Formamide + L-glutamate(1-)  (cytosol)
   Genes: g.3281.peg.900

14. L-histidinol:NAD+ oxidoreductase (HISTDOX)
   L-Histidinol + NAD+ ⇌ H+ + L-Histidinal + NADH  (cytosol)
   Genes: g.3281.peg.3215 or g.3281.peg.3215

15. L-histidinal:NAD+ oxidoreductase (HISTLOX)
   H2O + L-Histidinal + NAD+ → 2 H+ + L-histidine + NADH  (cytosol)
   Genes: g.3281.peg.3215 or g.3281.peg.3215